MYb375 (Mvgnu/glyclact): Valine, leucine and isoleucine degradation
Organism: an organism or community that the file does not name
7 reactions and 4 genes.
The model file names no subsystems; reactions are grouped by the subsystem or pathway that their identifiers have in BiGG, VMH, KEGG or MetaCyc, so a group may be only a fragment of its pathway.

- Trans-2-Methylbut-2-enoyl-CoA + H2O -> (S)-3-Hydroxy-2-methylbutyryl-CoA in the cytosol. 2 Methylprop 2 enoyl CoA  2 Methylbut 2 enoyl CoA (EC 4.2.1.17), encoded by NOEGBLFC_01198.
- (S)-3-Hydroxy-2-methylbutyryl-CoA + NAD+ <-> 2-Methyl-3-acetoacetyl-CoA + H+ + NADH in the cytosol. 3 hydroxyacyl CoA dehydrogenase  2 Methylacetoacetyl CoA (EC 1.1.1.178, 1.1.1.35), encoded by NOEGBLFC_00960 or NOEGBLFC_03382.
- 2-Methyl-3-acetoacetyl-CoA + CoA -> Acetyl-CoA + Propanoyl-CoA in the cytosol. 2-Methylacetyl-CoA thiolase (EC 2.3.1.16, 2.3.1.9), no gene assigned.
- FAD + Isobutyryl-CoA <-> 2-Methylprop-2-enoyl-CoA + FADH2 in the cytosol. R02661, no gene assigned.
- 3-Methylbut-2-enoyl-CoA + ATP + Bicarbonate -> 3-Methylglutaconyl-CoA + ADP + Phosphate + H+ in the cytosol. MCTC_1, encoded by NOEGBLFC_03888.
- 3-Methylglutaconyl-CoA + H2O <-> Hydroxymethylglutaryl CoA in the cytosol. Methylglutaconyl-CoA hydratase (EC 4.2.1.18), no gene assigned.
- (S)-3-Methyl-2-oxopentanoate + CoA + NAD+ -> 2-Methylbutanoyl-CoA + CO2 + NADH in the cytosol. 2-oxoisovalerate dehydrogenase (acylating; 3-methyl-2-oxopentanoate) (EC 1.2.1.25), no gene assigned.